Cardiolipin Biosynthesis CL(18:0/18:1(9Z)/18:1(11Z)/18:2(9Z,12Z)) (SMP0099120, PW100143)

Organism: Drosophila melanogaster
Category: Metabolite Pathway / Metabolic

Description:
Cardiolipin (CL) is an important component of the inner mitochondrial membrane where it constitutes about 20% of the total lipid composition. It is essential for the optimal function of numerous enzymes that are involved in mitochondrial energy metabolism (Wikipedia). Cardiolipin biosynthesis occurs mainly in the mitochondria, but there also exists an alternative synthesis route for CDP-diacylglycerol that takes place in the endoplasmic reticulum. This second route may supplement this pathway. All membrane-localized enzymes are coloured dark green in the image. First, dihydroxyacetone phosphate (or glycerone phosphate) from glycolysis is used by the cytosolic enzyme glycerol-3-phosphate dehydrogenase [NAD(+)] to synthesize sn-glycerol 3-phosphate. Second, the mitochondrial outer membrane enzyme glycerol-3-phosphate acyltransferase esterifies an acyl-group to the sn-1 position of sn-glycerol 3-phosphate to form 1-acyl-sn-glycerol 3-phosphate (lysophosphatidic acid or LPA). Third, the enzyme 1-acyl-sn-glycerol-3-phosphate acyltransferase converts LPA into phosphatidic acid (PA or 1,2-diacyl-sn-glycerol 3-phosphate) by esterifying an acyl-group to the sn-2 position of the glycerol backbone. PA is then transferred to the inner mitochondrial membrane to continue cardiolipin synthesis. Fourth, magnesium-dependent phosphatidate cytidylyltransferase catalyzes the conversion of PA into CDP-diacylglycerol. Fifth, CDP-diacylglycerol--glycerol-3-phosphate 3-phosphatidyltransferase synthesizes phosphatidylglycerophosphate (PGP). Sixth, phosphatidylglycerophosphatase and protein-tyrosine phosphatase dephosphorylates PGP to form phosphatidylglycerol (PG). Last, cardiolipin synthase catalyzes the synthesis of cardiolipin by transferring a phosphatidyl group from a second CDP-diacylglycerol to PG. It requires a divalent metal cation cofactor.

Reactions:
1. NADH + Dihydroxyacetone phosphate + Hydrogen Ion => NAD + Glycerol 3-phosphate; enzyme: Glycerol-3-phosphate dehydrogenase [NAD(+)], cytoplasmic (Gpdh)
2. Stearoyl-CoA + Glycerol 3-phosphate => Coenzyme A + LPA(18:0/0:0); enzyme: BcDNA.GH07066 (mino)
3. LPA(18:0/0:0) + Oleoyl-CoA => Coenzyme A + PA(18:0/18:1(9Z)); enzyme: 1-acyl-sn-glycerol-3-phosphate acyltransferase (Agpat1)
4. Transport: PA(18:0/18:1(9Z)) [Mitochondrial Outer Membrane] => PA(18:0/18:1(9Z)) [Mitochondrial Inner Membrane]
5. Cytidine triphosphate + PA(18:0/18:1(9Z)) => CDP-DG(18:0/18:1(9Z)) + Pyrophosphate; enzyme: Phosphatidate cytidylyltransferase (CdsA-RA); EC 2.7.7.41
6. CDP-DG(18:0/18:1(9Z)) + Glycerol 3-phosphate => Cytidine monophosphate + PGP(18:0/18:1(9Z)); enzyme: CDP-diacylglycerol--glycerol-3-phosphate 3-phosphatidyltransferase (PL D); EC 2.7.8.5
7. Water + PGP(18:0/18:1(9Z)) => PG(18:0/18:1(9Z)) + Phosphate; enzyme: Phosphatidylglycerophosphatase and protein-tyrosine phosphatase 1 (PTPMT1)
8. PG(18:0/18:1(9Z)) + CDP-DG(18:1(11Z)/18:2(9Z,12Z)) => Cytidine monophosphate + CL(18:0/18:1(9Z)/18:1(11Z)/18:2(9Z,12Z)); enzyme: Probable cardiolipin synthase (CMP-forming) (CLS)

Linked pathways:
Glycolysis via Dihydroxyacetone phosphate

Proteins:
Phosphatidate cytidylyltransferase (CdsA-RA, B6IDT4); BcDNA.GH07066 (mino, Q9Y137); 1-acyl-sn-glycerol-3-phosphate acyltransferase (Agpat1, Q9VYJ4); Glycerol-3-phosphate dehydrogenase [NAD(+)], cytoplasmic (Gpdh, Q9VML0); CDP-diacylglycerol--glycerol-3-phosphate 3-phosphatidyltransferase (PL D, Q9VE36); Phosphatidylglycerophosphatase and protein-tyrosine phosphatase 1 (PTPMT1, Q9VCI6); Probable cardiolipin synthase (CMP-forming) (CLS, Q9VBN4)

Metabolites:
CDP-DG(18:0/18:1(9Z)); CDP-DG(18:1(11Z)/18:2(9Z,12Z)); CL(18:0/18:1(9Z)/18:1(11Z)/18:2(9Z,12Z)); Coenzyme A; Cytidine monophosphate; Cytidine triphosphate; Dihydroxyacetone phosphate; Glycerol 3-phosphate; Hydrogen Ion; LPA(18:0/0:0); NAD; NADH; Oleoyl-CoA; PA(18:0/18:1(9Z)); PG(18:0/18:1(9Z)); PGP(18:0/18:1(9Z)); Phosphate; Pyrophosphate; Stearoyl-CoA; Water

References:
PMID 21676256, PMID 22409430, PMID 21985965, PMID 10731132, PMID 12537568, PMID 12537572